One subsystem of AGORA2 Salmonella enterica subsp enterica serovar Gallinarum pullorum str RKS5078, a genome-scale metabolic model of Salmonella enterica subsp enterica serovar Gallinarum pullorum str RKS5078, version 2.01: 127 reactions and 8 genes.

1. 10-methyl-trans-undec-2-enoyl-ACPNAD+ oxidoreductase (A-specific), EC 1.3.1.9
   10-methyl-trans-undec-2-enoyl-ACP + H+ + NADH -> 10-methyl-undecanoyl-ACP + NAD+  (cytosol)
   Genes: SPUL_RS07310

2. 10-methyl-undecanoyl-ACPmalonyl-[acyl-carrier-protein] C-acyltransferase (decarboxylating), EC 2.3.1.41
   10-methyl-undecanoyl-ACP + H+ + Malonyl-[acyl-carrier protein] -> 12-methyl-3-oxo-tridecanoyl-ACP + acyl carrier protein + CO2  (cytosol)
   Genes: SPUL_RS04790 and SPUL_RS04810

3. 12-methyl-3-oxo-tridecanoyl-ACPNADP+ oxidoreductase, EC 1.1.1.100
   12-methyl-3-oxo-tridecanoyl-ACP + H+ + NADPH <-> 12-methyl-3-hydroxy-tridecanoyl-ACP + NADP+  (cytosol)
   Genes: SPUL_RS04800

4. Fatty-acyl-ACP synthase (n-C14:0ACP), reversed
   acyl carrier protein + CO2 + H2O + Myristoyl-ACP (n-C14:0ACP) + 2 NADP+ -> Dodecanoyl-ACP (n-C12:0ACP) + 3 H+ + Malonyl-[acyl-carrier protein] + 2 NADPH  (cytosol)

5. 3-oxoacyl-[acyl-carrier-protein] synthase (n-C14:0), EC 2.3.1.41
   Dodecanoyl-ACP (n-C12:0ACP) + H+ + Malonyl-[acyl-carrier protein] -> 3-Oxotetradecanoyl-[acyl-carrier protein] + acyl carrier protein + CO2  (cytosol)
   Genes: (SPUL_RS04790 and SPUL_RS04810) or SPUL_RS02450

6. 3-oxoacyl-[acyl-carrier-protein] reductase (n-C14:0), EC 1.1.1.100
   3-Oxotetradecanoyl-[acyl-carrier protein] + H+ + NADPH <-> (R)-3-Hydroxytetradecanoyl-[acyl-carrier protein] + NADP+  (cytosol)
   Genes: SPUL_RS04800

7. 3-hydroxyacyl-[acyl-carrier-protein] dehydratase (n-C14:0), EC 4.2.1.59
   (R)-3-Hydroxytetradecanoyl-[acyl-carrier protein] -> H2O + trans-Tetradec-2-enoyl-[acyl-carrier protein]  (cytosol)

8. enoyl-[acyl-carrier-protein] reductase (NADH) (n-C14:0), EC 1.3.1.9
   H+ + NADH + trans-Tetradec-2-enoyl-[acyl-carrier protein] -> Myristoyl-ACP (n-C14:0ACP) + NAD+  (cytosol)
   Genes: SPUL_RS07310

9. 3-oxoacyl-[acyl-carrier-protein] synthase (n-C16:0), EC 2.3.1.41
   H+ + Malonyl-[acyl-carrier protein] + Myristoyl-ACP (n-C14:0ACP) -> 3-Oxohexadecanoyl-[acyl-carrier protein] + acyl carrier protein + CO2  (cytosol)
   Genes: (SPUL_RS04810 and SPUL_RS04790) or SPUL_RS02450

10. 3-oxoacyl-[acyl-carrier-protein] reductase (n-C16:0), EC 1.1.1.100
   3-Oxohexadecanoyl-[acyl-carrier protein] + H+ + NADPH <-> R-3-hydroxypalmitoyl-[acyl-carrier protein] + NADP+  (cytosol)
   Genes: SPUL_RS04800

11. 3-hydroxyacyl-[acyl-carrier-protein] dehydratase (n-C16:0), EC 4.2.1.59
   R-3-hydroxypalmitoyl-[acyl-carrier protein] -> H2O + trans-Hexadec-2-enoyl-[acyl-carrier protein]  (cytosol)

12. enoyl-[acyl-carrier-protein] reductase (NADH) (n-C16:0), EC 1.3.1.9
   H+ + NADH + trans-Hexadec-2-enoyl-[acyl-carrier protein] -> NAD+ + Palmitoyl-ACP (n-C16:0ACP)  (cytosol)
   Genes: SPUL_RS07310

13. 3-oxoacyl-[acyl-carrier-protein] synthase (n-C18:0), EC 2.3.1.41
   H+ + Malonyl-[acyl-carrier protein] + Palmitoyl-ACP (n-C16:0ACP) -> 3-Oxooctadecanoyl-[acyl-carrier protein] + acyl carrier protein + CO2  (cytosol)
   Genes: SPUL_RS04810 and SPUL_RS04790

14. 3-oxoacyl-[acyl-carrier-protein] reductase (n-C18:0), EC 1.1.1.100
   3-Oxooctadecanoyl-[acyl-carrier protein] + H+ + NADPH <-> (R)-3-Hydroxyoctadecanoyl-[acyl-carrier protein] + NADP+  (cytosol)
   Genes: SPUL_RS04800

15. 3-hydroxyacyl-[acyl-carrier-protein] dehydratase (n-C18:0), EC 4.2.1.59
   (R)-3-Hydroxyoctadecanoyl-[acyl-carrier protein] -> H2O + trans-octadec-2-enoyl-[acyl-carrier protein]  (cytosol)

16. enoyl-[acyl-carrier-protein] reductase (NADH) (n-C18:0), EC 1.3.1.9
   H+ + NADH + trans-octadec-2-enoyl-[acyl-carrier protein] -> NAD+ + Octadecanoyl-ACP (n-C18:0ACP)  (cytosol)
   Genes: SPUL_RS07310

17. 3-oxoacyl-[acyl-carrier-protein] synthase (n-C10:0), EC 2.3.1.41
   H+ + Malonyl-[acyl-carrier protein] + Octanoyl-ACP (n-C8:0ACP) -> 3-Oxodecanoyl-[acyl-carrier protein] + acyl carrier protein + CO2  (cytosol)
   Genes: (SPUL_RS04810 and SPUL_RS04790) or SPUL_RS02450

18. 3-oxoacyl-[acyl-carrier-protein] reductase (n-C10:0), EC 1.1.1.100
   3-Oxodecanoyl-[acyl-carrier protein] + H+ + NADPH <-> (R)-3-Hydroxydecanoyl-[acyl-carrier protein] + NADP+  (cytosol)
   Genes: SPUL_RS04800

19. 3-hydroxyacyl-[acyl-carrier-protein] dehydratase (n-C10:0), EC 4.2.1.59
   (R)-3-Hydroxydecanoyl-[acyl-carrier protein] -> H2O + trans-Dec-2-enoyl-[acyl-carrier protein]  (cytosol)

20. enoyl-[acyl-carrier-protein] reductase (NADH) (n-C10:0), EC 1.3.1.9
   H+ + NADH + trans-Dec-2-enoyl-[acyl-carrier protein] -> Decanoyl-ACP (n-C10:0ACP) + NAD+  (cytosol)
   Genes: SPUL_RS07310

21. 3-oxoacyl-[acyl-carrier-protein] synthase (n-C12:0), EC 2.3.1.41
   Decanoyl-ACP (n-C10:0ACP) + H+ + Malonyl-[acyl-carrier protein] -> 3-Oxododecanoyl-[acyl-carrier protein] + acyl carrier protein + CO2  (cytosol)
   Genes: (SPUL_RS04810 and SPUL_RS04790) or SPUL_RS02450

22. 3-oxoacyl-[acyl-carrier-protein] reductase (n-C12:0), EC 1.1.1.100
   3-Oxododecanoyl-[acyl-carrier protein] + H+ + NADPH <-> (R)-3-Hydroxydodecanoyl-[acyl-carrier protein] + NADP+  (cytosol)
   Genes: SPUL_RS04800

23. 3-hydroxyacyl-[acyl-carrier-protein] dehydratase (n-C12:0), EC 4.2.1.59
   (R)-3-Hydroxydodecanoyl-[acyl-carrier protein] -> H2O + trans-Dodec-2-enoyl-[acyl-carrier protein]  (cytosol)

24. enoyl-[acyl-carrier-protein] reductase (NADH) (n-C12:0), EC 1.3.1.9
   H+ + NADH + trans-Dodec-2-enoyl-[acyl-carrier protein] -> Dodecanoyl-ACP (n-C12:0ACP) + NAD+  (cytosol)
   Genes: SPUL_RS07310

25. 10-methyl-dodecanoyl-ACPmalonyl-[acyl-carrier-protein] C-acyltransferase (decarboxylating), EC 2.3.1.41
   10-methyl-dodecanoyl-ACP + H+ + Malonyl-[acyl-carrier protein] -> 12-methyl-3-oxo-tetra-decanoyl-ACP + acyl carrier protein + CO2  (cytosol)
   Genes: SPUL_RS04810 and SPUL_RS04790

26. 12-methyl-3-oxo-tetra-decanoyl-ACPNADP+ oxidoreductase, EC 1.1.1.100
   12-methyl-3-oxo-tetra-decanoyl-ACP + H+ + NADPH <-> 12-methyl-3-hydroxy-tetra-decanoyl-ACP + NADP+  (cytosol)
   Genes: SPUL_RS04800

27. 12-methyl-3-hydroxy-tetra-decanoyl-ACP hydro-lyase, EC 4.2.1.59
   12-methyl-3-hydroxy-tetra-decanoyl-ACP -> 12-methyl-trans-tetra-dec-2-enoyl-ACP + H2O  (cytosol)

28. 12-methyl-trans-tetra-dec-2-enoyl-ACPNAD+ oxidoreductase (A-specific), EC 1.3.1.9
   12-methyl-trans-tetra-dec-2-enoyl-ACP + H+ + NADH -> 12-methyl-tetra-decanoyl-ACP + NAD+  (cytosol)
   Genes: SPUL_RS07310

29. 12-methyl-tetra-decanoyl-ACPmalonyl-[acyl-carrier-protein] C-acyltransferase (decarboxylating), EC 2.3.1.41
   12-methyl-tetra-decanoyl-ACP + H+ + Malonyl-[acyl-carrier protein] -> 14-methyl-3-oxo-hexa-decanoyl-ACP + acyl carrier protein + CO2  (cytosol)
   Genes: SPUL_RS04810 and SPUL_RS04790

30. 14-methyl-3-oxo-hexa-decanoyl-ACPNADP+ oxidoreductase, EC 1.1.1.100
   14-methyl-3-oxo-hexa-decanoyl-ACP + H+ + NADPH <-> 14-methyl-3-hydroxy-hexa-decanoyl-ACP + NADP+  (cytosol)
   Genes: SPUL_RS04800

31. 14-methyl-3-hydroxy-hexa-decanoyl-ACP hydro-lyase, EC 4.2.1.59
   14-methyl-3-hydroxy-hexa-decanoyl-ACP -> 14-methyl-trans-hexa-dec-2-enoyl-ACP + H2O  (cytosol)

32. 14-methyl-trans-hexa-dec-2-enoyl-ACPNAD+ oxidoreductase (A-specific), EC 1.3.1.9
   14-methyl-trans-hexa-dec-2-enoyl-ACP + H+ + NADH -> 14-methyl-hexa-decanoyl-ACP + NAD+  (cytosol)
   Genes: SPUL_RS07310

33. 11-methyl-dodecanoyl-ACPmalonyl-[acyl-carrier-protein] C-acyltransferase (decarboxylating), EC 2.3.1.41
   11-methyl-dodecanoyl-ACP + H+ + Malonyl-[acyl-carrier protein] -> 13-methyl-3-oxo-tetra-decanoyl-ACP + acyl carrier protein + CO2  (cytosol)
   Genes: SPUL_RS04810 and SPUL_RS04790

34. 13-methyl-3-oxo-tetra-decanoyl-ACPNADP+ oxidoreductase, EC 1.1.1.100
   13-methyl-3-oxo-tetra-decanoyl-ACP + H+ + NADPH <-> 13-methyl-3-hydroxy-tetra-decanoyl-ACP + NADP+  (cytosol)
   Genes: SPUL_RS04800

35. 13-methyl-3-hydroxy-tetra-decanoyl-ACP hydro-lyase, EC 4.2.1.59
   13-methyl-3-hydroxy-tetra-decanoyl-ACP -> 13-methyl-trans-tetra-dec-2-enoyl-ACP + H2O  (cytosol)

36. 13-methyl-trans-tetra-dec-2-enoyl-ACPNAD+ oxidoreductase (A-specific), EC 1.3.1.9
   13-methyl-trans-tetra-dec-2-enoyl-ACP + H+ + NADH -> 13-methyl-tetra-decanoyl-ACP + NAD+  (cytosol)
   Genes: SPUL_RS07310

37. 13-methyl-tetra-decanoyl-ACPmalonyl-[acyl-carrier-protein] C-acyltransferase (decarboxylating), EC 2.3.1.41
   13-methyl-tetra-decanoyl-ACP + H+ + Malonyl-[acyl-carrier protein] -> 15-methyl-3-oxo-hexa-decanoyl-ACP + acyl carrier protein + CO2  (cytosol)
   Genes: SPUL_RS04790 and SPUL_RS04810

38. 15-methyl-3-oxo-hexa-decanoyl-ACPNADP+ oxidoreductase, EC 1.1.1.100
   15-methyl-3-oxo-hexa-decanoyl-ACP + H+ + NADPH <-> 15-methyl-3-hydroxy-hexa-decanoyl-ACP + NADP+  (cytosol)
   Genes: SPUL_RS04800

39. 15-methyl-3-hydroxy-hexa-decanoyl-ACP hydro-lyase, EC 4.2.1.59
   15-methyl-3-hydroxy-hexa-decanoyl-ACP -> 15-methyl-trans-hexa-dec-2-enoyl-ACP + H2O  (cytosol)

40. 15-methyl-trans-hexa-dec-2-enoyl-ACPNAD+ oxidoreductase (A-specific), EC 1.3.1.9
   15-methyl-trans-hexa-dec-2-enoyl-ACP + H+ + NADH -> 15-methyl-hexa-decanoyl-ACP + NAD+  (cytosol)
   Genes: SPUL_RS07310

41. 12-methyl-tridecanoyl-ACPmalonyl-[acyl-carrier-protein] C-acyltransferase (decarboxylating), EC 2.3.1.41
   12-methyl-tridecanoyl-ACP + H+ + Malonyl-[acyl-carrier protein] -> 14-methyl-3-oxo-pentadecanoyl-ACP + acyl carrier protein + CO2  (cytosol)
   Genes: SPUL_RS04810 and SPUL_RS04790

42. 14-methyl-3-oxo-pentadecanoyl-ACPNADP+ oxidoreductase, EC 1.1.1.100
   14-methyl-3-oxo-pentadecanoyl-ACP + H+ + NADPH <-> 14-methyl-3-hydroxy-pentadecanoyl-ACP + NADP+  (cytosol)
   Genes: SPUL_RS04800

43. 2-methylpropionyl-ACPmalonyl-[acyl-carrier-protein] C-acyltransferase (decarboxylating), EC 2.3.1.41
   2-methylpropionyl-ACP,isobutyryl-ACP + H+ + Malonyl-[acyl-carrier protein] -> 4-methyl-3-oxo-pentanoyl-ACP + acyl carrier protein + CO2  (cytosol)
   Genes: SPUL_RS04790 and SPUL_RS04810

44. 4-methyl-3-oxo-pentanoyl-ACPNADP+ oxidoreductase, EC 1.1.1.100
   4-methyl-3-oxo-pentanoyl-ACP + H+ + NADPH <-> 4-methyl-3-hydroxy-pentanoyl-ACP + NADP+  (cytosol)
   Genes: SPUL_RS04800

45. 3-methylbutanoyl-ACPmalonyl-[acyl-carrier-protein] C-acyltransferase (decarboxylating), EC 2.3.1.41
   3-methylbutanoyl-ACP,isovaleryl-ACP + H+ + Malonyl-[acyl-carrier protein] -> 5-methyl-3-oxo-hexanoyl-ACP + acyl carrier protein + CO2  (cytosol)
   Genes: SPUL_RS04790 and SPUL_RS04810

46. 5-methyl-3-oxo-hexanoyl-ACPNADP+ oxidoreductase, EC 1.1.1.100
   5-methyl-3-oxo-hexanoyl-ACP + H+ + NADPH <-> 5-methyl-3-hydroxy-hexanoyl-ACP + NADP+  (cytosol)
   Genes: SPUL_RS04800

47. 5-methyl-3-hydroxy-hexanoyl-ACP hydro-lyase, EC 4.2.1.59
   5-methyl-3-hydroxy-hexanoyl-ACP -> 5-methyl-trans-hex-2-enoyl-ACP + H2O  (cytosol)

48. 5-methyl-trans-hex-2-enoyl-ACPNAD+ oxidoreductase (A-specific), EC 1.3.1.9
   5-methyl-trans-hex-2-enoyl-ACP + H+ + NADH -> 5-methyl-hexanoyl-ACP + NAD+  (cytosol)
   Genes: SPUL_RS07310

49. 5-methyl-hexanoyl-ACPmalonyl-[acyl-carrier-protein] C-acyltransferase (decarboxylating), EC 2.3.1.41
   5-methyl-hexanoyl-ACP + H+ + Malonyl-[acyl-carrier protein] -> 7-methyl-3-oxo-octanoyl-ACP + acyl carrier protein + CO2  (cytosol)
   Genes: SPUL_RS04810 and SPUL_RS04790

50. 7-methyl-3-oxo-octanoyl-ACPNADP+ oxidoreductase, EC 1.1.1.100
   7-methyl-3-oxo-octanoyl-ACP + H+ + NADPH <-> 7-methyl-3-hydroxy-octanoyl-ACP + NADP+  (cytosol)
   Genes: SPUL_RS04800

51. 7-methyl-3-hydroxy-octanoyl-ACP hydro-lyase, EC 4.2.1.59
   7-methyl-3-hydroxy-octanoyl-ACP -> 7-methyl-trans-oct-2-enoyl-ACP + H2O  (cytosol)

52. 7-methyl-trans-oct-2-enoyl-ACPNAD+ oxidoreductase (A-specific), EC 1.3.1.9
   7-methyl-trans-oct-2-enoyl-ACP + H+ + NADH -> 7-methyl-octanoyl-ACP + NAD+  (cytosol)
   Genes: SPUL_RS07310

53. 7-methyl-octanoyl-ACPmalonyl-[acyl-carrier-protein] C-acyltransferase (decarboxylating), EC 2.3.1.41
   7-methyl-octanoyl-ACP + H+ + Malonyl-[acyl-carrier protein] -> 9-methyl-3-oxo-decanoyl-ACP + acyl carrier protein + CO2  (cytosol)
   Genes: SPUL_RS04790 and SPUL_RS04810

54. 9-methyl-3-oxo-decanoyl-ACPNADP+ oxidoreductase, EC 1.1.1.100
   9-methyl-3-oxo-decanoyl-ACP + H+ + NADPH <-> 9-methyl-3-hydroxy-decanoyl-ACP + NADP+  (cytosol)
   Genes: SPUL_RS04800

55. 9-methyl-3-hydroxy-decanoyl-ACP hydro-lyase, EC 4.2.1.59
   9-methyl-3-hydroxy-decanoyl-ACP -> 9-methyl-trans-dec-2-enoyl-ACP + H2O  (cytosol)

56. 9-methyl-trans-dec-2-enoyl-ACPNAD+ oxidoreductase (A-specific), EC 1.3.1.9
   9-methyl-trans-dec-2-enoyl-ACP + H+ + NADH -> 9-methyl-decanoyl-ACP + NAD+  (cytosol)
   Genes: SPUL_RS07310

57. 9-methyl-decanoyl-ACPmalonyl-[acyl-carrier-protein] C-acyltransferase (decarboxylating), EC 2.3.1.41
   9-methyl-decanoyl-ACP + H+ + Malonyl-[acyl-carrier protein] -> 11-methyl-3-oxo-dodecanoyl-ACP + acyl carrier protein + CO2  (cytosol)
   Genes: SPUL_RS04790 and SPUL_RS04810

58. 11-methyl-3-oxo-dodecanoyl-ACPNADP+ oxidoreductase, EC 1.1.1.100
   11-methyl-3-oxo-dodecanoyl-ACP + H+ + NADPH <-> 11-methyl-3-hydroxy-dodecanoyl-ACP + NADP+  (cytosol)
   Genes: SPUL_RS04800

59. 11-methyl-3-hydroxy-dodecanoyl-ACP hydro-lyase, EC 4.2.1.59
   11-methyl-3-hydroxy-dodecanoyl-ACP -> 11-methyl-trans-dodec-2-enoyl-ACP + H2O  (cytosol)

60. 11-methyl-trans-dodec-2-enoyl-ACPNAD+ oxidoreductase (A-specific), EC 1.3.1.9
   11-methyl-trans-dodec-2-enoyl-ACP + H+ + NADH -> 11-methyl-dodecanoyl-ACP + NAD+  (cytosol)
   Genes: SPUL_RS07310

61. 4-methyl-3-oxo-hexanoyl-ACPmalonyl-[acyl-carrier-protein] C-acyltransferase (decarboxylating), EC 2.3.1.41
   2-methylbutanoyl-ACP,2-methylbutyryl-ACP + H+ + Malonyl-[acyl-carrier protein] -> 4-methyl-3-oxo-hexanoyl-ACP + acyl carrier protein + CO2  (cytosol)
   Genes: SPUL_RS04790 and SPUL_RS04810

62. 4-methyl-3-oxo-hexanoyl-ACPNADP+ oxidoreductase, EC 1.1.1.100
   4-methyl-3-oxo-hexanoyl-ACP + H+ + NADPH <-> 4-methyl-3-hydroxy-hexanoyl-ACP + NADP+  (cytosol)
   Genes: SPUL_RS04800

63. 4-methyl-3-hydroxy-hexanoyl-ACP hydro-lyase, EC 4.2.1.59
   4-methyl-3-hydroxy-hexanoyl-ACP -> 4-methyl-trans-hex-2-enoyl-ACP + H2O  (cytosol)

64. 4-methyl-trans-hex-2-enoyl-ACPNAD+ oxidoreductase (A-specific), EC 1.3.1.9
   4-methyl-trans-hex-2-enoyl-ACP + H+ + NADH -> 4-methyl-hexanoyl-ACP + NAD+  (cytosol)
   Genes: SPUL_RS07310

65. 4-methyl-hexanoyl-ACPmalonyl-[acyl-carrier-protein] C-acyltransferase (decarboxylating), EC 2.3.1.41
   4-methyl-hexanoyl-ACP + H+ + Malonyl-[acyl-carrier protein] -> 6-methyl-3-oxo-octanoyl-ACP + acyl carrier protein + CO2  (cytosol)
   Genes: SPUL_RS04790 and SPUL_RS04810

66. 6-methyl-3-oxo-octanoyl-ACPNADP+ oxidoreductase, EC 1.1.1.100
   6-methyl-3-oxo-octanoyl-ACP + H+ + NADPH <-> 6-methyl-3-hydroxy-octanoyl-ACP + NADP+  (cytosol)
   Genes: SPUL_RS04800

67. 6-methyl-3-hydroxy-octanoyl-ACP hydro-lyase, EC 4.2.1.59
   6-methyl-3-hydroxy-octanoyl-ACP -> 6-methyl-trans-oct-2-enoyl-ACP + H2O  (cytosol)

68. 6-methyl-trans-oct-2-enoyl-ACPNAD+ oxidoreductase (A-specific), EC 1.3.1.9
   6-methyl-trans-oct-2-enoyl-ACP + H+ + NADH -> 6-methyl-octanoyl-ACP + NAD+  (cytosol)
   Genes: SPUL_RS07310

69. 6-methyl-octanoyl-ACPmalonyl-[acyl-carrier-protein] C-acyltransferase (decarboxylating), EC 2.3.1.41
   6-methyl-octanoyl-ACP + H+ + Malonyl-[acyl-carrier protein] -> 8-methyl-3-oxo-decanoyl-ACP + acyl carrier protein + CO2  (cytosol)
   Genes: SPUL_RS04810 and SPUL_RS04790

70. 8-methyl-3-oxo-decanoyl-ACPNADP+ oxidoreductase, EC 1.1.1.100
   8-methyl-3-oxo-decanoyl-ACP + H+ + NADPH <-> 8-methyl-3-hydroxy-decanoyl-ACP + NADP+  (cytosol)
   Genes: SPUL_RS04800

71. 8-methyl-3-hydroxy-decanoyl-ACP hydro-lyase, EC 4.2.1.59
   8-methyl-3-hydroxy-decanoyl-ACP -> 8-methyl-trans-dec-2-enoyl-ACP + H2O  (cytosol)

72. 8-methyl-trans-dec-2-enoyl-ACPNAD+ oxidoreductase (A-specific), EC 1.3.1.9
   8-methyl-trans-dec-2-enoyl-ACP + H+ + NADH -> 8-methyl-decanoyl-ACP + NAD+  (cytosol)
   Genes: SPUL_RS07310

73. 8-methyl-decanoyl-ACPmalonyl-[acyl-carrier-protein] C-acyltransferase (decarboxylating), EC 2.3.1.41
   8-methyl-decanoyl-ACP + H+ + Malonyl-[acyl-carrier protein] -> 10-methyl-3-oxo-dodecanoyl-ACP + acyl carrier protein + CO2  (cytosol)
   Genes: SPUL_RS04810 and SPUL_RS04790

74. 10-methyl-3-oxo-dodecanoyl-ACPNADP+ oxidoreductase, EC 1.1.1.100
   10-methyl-3-oxo-dodecanoyl-ACP + H+ + NADPH <-> 10-methyl-3-hydroxy-dodecanoyl-ACP + NADP+  (cytosol)
   Genes: SPUL_RS04800

75. 10-methyl-3-hydroxy-dodecanoyl-ACP hydro-lyase, EC 4.2.1.59
   10-methyl-3-hydroxy-dodecanoyl-ACP -> 10-methyl-trans-dodec-2-enoyl-ACP + H2O  (cytosol)

76. 10-methyl-trans-dodec-2-enoyl-ACPNAD+ oxidoreductase (A-specific), EC 1.3.1.9
   10-methyl-trans-dodec-2-enoyl-ACP + H+ + NADH -> 10-methyl-dodecanoyl-ACP + NAD+  (cytosol)
   Genes: SPUL_RS07310

77. 4-methyl-pentanoyl-ACPmalonyl-[acyl-carrier-protein] C-acyltransferase (decarboxylating), EC 2.3.1.41
   4-methyl-pentanoyl-ACP + H+ + Malonyl-[acyl-carrier protein] -> 6-methyl-3-oxo-heptanoyl-ACP + acyl carrier protein + CO2  (cytosol)
   Genes: SPUL_RS04810 and SPUL_RS04790

78. 6-methyl-3-oxo-heptanoyl-ACPNADP+ oxidoreductase, EC 1.1.1.100
   6-methyl-3-oxo-heptanoyl-ACP + H+ + NADPH <-> 6-methyl-3-hydroxy-heptanoyl-ACP + NADP+  (cytosol)
   Genes: SPUL_RS04800

79. 3-oxoacyl-[acyl-carrier-protein] synthase (n-C6:0), EC 2.3.1.41
   Butyryl-ACP (n-C4:0ACP) + H+ + Malonyl-[acyl-carrier protein] -> 3-Oxohexanoyl-[acyl-carrier protein] + acyl carrier protein + CO2  (cytosol)
   Genes: (SPUL_RS04810 and SPUL_RS04790) or SPUL_RS02450

80. 3-oxoacyl-[acyl-carrier-protein] reductase (n-C6:0), EC 1.1.1.100
   3-Oxohexanoyl-[acyl-carrier protein] + H+ + NADPH <-> (R)-3-Hydroxyhexanoyl-[acyl-carrier protein] + NADP+  (cytosol)
   Genes: SPUL_RS04800

81. 3-hydroxyacyl-[acyl-carrier-protein] dehydratase (n-C6:0), EC 4.2.1.59
   (R)-3-Hydroxyhexanoyl-[acyl-carrier protein] -> H2O + trans-Hex-2-enoyl-[acyl-carrier protein]  (cytosol)

82. enoyl-[acyl-carrier-protein] reductase (NADH) (n-C6:0), EC 1.3.1.9
   H+ + NADH + trans-Hex-2-enoyl-[acyl-carrier protein] -> Hexanoyl-ACP (n-C6:0ACP) + NAD+  (cytosol)
   Genes: SPUL_RS07310

83. 3-oxoacyl-[acyl-carrier-protein] synthase (n-C8:0), EC 2.3.1.41
   H+ + Hexanoyl-ACP (n-C6:0ACP) + Malonyl-[acyl-carrier protein] -> 3-Oxooctanoyl-[acyl-carrier protein] + acyl carrier protein + CO2  (cytosol)
   Genes: (SPUL_RS04810 and SPUL_RS04790) or SPUL_RS02450

84. 3-oxoacyl-[acyl-carrier-protein] reductase (n-C8:0), EC 1.1.1.100
   3-Oxooctanoyl-[acyl-carrier protein] + H+ + NADPH <-> (R)-3-Hydroxyoctanoyl-[acyl-carrier protein] + NADP+  (cytosol)
   Genes: SPUL_RS04800

85. 3-hydroxyacyl-[acyl-carrier-protein] dehydratase (n-C8:0), EC 4.2.1.59
   (R)-3-Hydroxyoctanoyl-[acyl-carrier protein] -> H2O + trans-Oct-2-enoyl-[acyl-carrier protein]  (cytosol)

86. enoyl-[acyl-carrier-protein] reductase (NADH) (n-C8:0), EC 1.3.1.9
   H+ + NADH + trans-Oct-2-enoyl-[acyl-carrier protein] -> NAD+ + Octanoyl-ACP (n-C8:0ACP)  (cytosol)
   Genes: SPUL_RS07310

87. 6-methyl-heptanoyl-ACPmalonyl-[acyl-carrier-protein] C-acyltransferase (decarboxylating), EC 2.3.1.41
   6-methyl-heptanoyl-ACP + H+ + Malonyl-[acyl-carrier protein] -> 8-methyl-3-oxo-nonanoyl-ACP + acyl carrier protein + CO2  (cytosol)
   Genes: SPUL_RS04790 and SPUL_RS04810

88. 8-methyl-3-oxo-nonanoyl-ACPNADP+ oxidoreductase, EC 1.1.1.100
   8-methyl-3-oxo-nonanoyl-ACP + H+ + NADPH <-> 8-methyl-3-hydroxy-nonanoyl-ACP + NADP+  (cytosol)
   Genes: SPUL_RS04800

89. 8-methyl-nonanoyl-ACPmalonyl-[acyl-carrier-protein] C-acyltransferase (decarboxylating), EC 2.3.1.41
   8-methyl-nonanoyl-ACP + H+ + Malonyl-[acyl-carrier protein] -> 10-methyl-3-oxo-undecanoyl-ACP + acyl carrier protein + CO2  (cytosol)
   Genes: SPUL_RS04810 and SPUL_RS04790

90. 10-methyl-3-oxo-undecanoyl-ACPNADP+ oxidoreductase, EC 1.1.1.100
   10-methyl-3-oxo-undecanoyl-ACP + H+ + NADPH <-> 10-methyl-3-hydroxy-undecanoyl-ACP + NADP+  (cytosol)
   Genes: SPUL_RS04800

91. beta-ketoacyl-ACP synthase, EC 2.3.1.41
   Acetyl-ACP + H+ + Malonyl-[acyl-carrier protein] -> acyl carrier protein + Acetoacetyl-ACP + CO2  (cytosol)
   Genes: (SPUL_RS04790 and SPUL_RS04810) or SPUL_RS02450

92. 3-oxoacyl-[acyl-carrier-protein] reductase (n-C4:0), EC 1.1.1.100
   Acetoacetyl-ACP + H+ + NADPH <-> (3R)-3-Hydroxyacyl-[acyl-carrier protein] + NADP+  (cytosol)
   Genes: SPUL_RS04800

93. 3-hydroxyacyl-[acyl-carrier-protein] dehydratase (n-C4:0), EC 4.2.1.59
   (3R)-3-Hydroxyacyl-[acyl-carrier protein] -> But-2-enoyl-[acyl-carrier protein] + H2O  (cytosol)

94. enoyl-[acyl-carrier-protein] reductase (NADH) (n-C4:0), EC 1.3.1.9
   But-2-enoyl-[acyl-carrier protein] + H+ + NADH -> Butyryl-ACP (n-C4:0ACP) + NAD+  (cytosol)
   Genes: SPUL_RS07310

95. 12-methyl-trans-tridec-2-enoyl-ACPNAD+ oxidoreductase (A-specific), EC 1.3.1.9
   12-methyl-trans-tridec-2-enoyl-ACP + H+ + NADH -> 12-methyl-tridecanoyl-ACP + NAD+  (cytosol)
   Genes: SPUL_RS07310

96. 14-methyl-trans-pentadec-2-enoyl-ACPNAD+ oxidoreductase (A-specific), EC 1.3.1.9
   14-methyl-trans-pentadec-2-enoyl-ACP + H+ + NADH -> 14-methyl-pentadecanoyl-ACP + NAD+  (cytosol)
   Genes: SPUL_RS07310

97. 4-methyl-trans-pent-2-enoyl-ACPNAD+ oxidoreductase (A-specific), EC 1.3.1.9
   4-methyl-trans-pent-2-enoyl-ACP + H+ + NADH -> 4-methyl-pentanoyl-ACP + NAD+  (cytosol)
   Genes: SPUL_RS07310

98. 6-methyl-trans-hept-2-enoyl-ACPNAD+ oxidoreductase (A-specific), EC 1.3.1.9
   6-methyl-trans-hept-2-enoyl-ACP + H+ + NADH -> 6-methyl-heptanoyl-ACP + NAD+  (cytosol)
   Genes: SPUL_RS07310

99. 8-methyl-trans-non-2-enoyl-ACPNAD+ oxidoreductase (A-specific), EC 1.3.1.9
   8-methyl-trans-non-2-enoyl-ACP + H+ + NADH -> 8-methyl-nonanoyl-ACP + NAD+  (cytosol)
   Genes: SPUL_RS07310

100. 3-hydroxyacyl-CoA dehydratase (3-hydroxyisobutyryl-CoA), EC 4.2.1.17
   2-Methylprop-2-enoyl-CoA + H2O -> (S)-3-Hydroxyisobutyryl-CoA  (cytosol)
   Genes: SPUL_RS02400 or SPUL_RS16735

101. 2-Methylprop-2-enoyl-CoA (2-Methylbut-2-enoyl-CoA), EC 4.2.1.17
   2-methylcrotonoyl-CoA(4-) + H2O <-> (2S,3S)-3-hydroxy-2-methylbutanoyl-CoA(4-)  (cytosol)
   Genes: SPUL_RS02400 or SPUL_RS16735

102. 3-hydroxyacyl-CoA dehydrogenase (2-Methylacetoacetyl-CoA), EC 1.1.1.35
   (2S,3S)-3-hydroxy-2-methylbutanoyl-CoA(4-) + NAD+ <-> 2-methylacetoacetyl-CoA(4-) + H+ + NADH  (cytosol)
   Genes: unknown gene and (SPUL_RS16735 or SPUL_RS02400)

103. Fatty-Acid- Coenzyme A Ligase (Tetradecanoate), EC 6.2.1.3
   ATP + CoA + tetradecanoate (n-C14:0) -> AMP + Diphosphate + Tetradecanoyl-CoA (n-C14:0CoA)  (cytosol)
   Genes: SPUL_RS07900

104. C160 Fatty Acid Activation, EC 6.2.1.3
   ATP + CoA + Hexadecanoate (n-C16:0) -> AMP + Palmitoyl-CoA (n-C16:0CoA) + Diphosphate  (cytosol)
   Genes: SPUL_RS07900

105. Fatty-Acid- Coenzyme A Ligase (Hexadecenoate)
   ATP + CoA + Hexadecenoate (n-C16:1) <-> AMP + Hexadecenoyl-CoA (n-C16:1CoA) + Diphosphate  (cytosol)
   Genes: SPUL_RS07900

106. C180 Fatty Acid Activation, EC 6.2.1.3
   ATP + CoA + octadecanoate (n-C18:0) -> AMP + Diphosphate + Stearoyl-CoA (n-C18:0CoA)  (cytosol)
   Genes: SPUL_RS07900

107. C181 Fatty Acid Activation, EC 6.2.1.3
   ATP + CoA + octadecenoate (n-C18:1) -> AMP + Octadecenoyl-CoA (n-C18:1CoA) + Diphosphate  (cytosol)
   Genes: SPUL_RS07900

108. fatty-acid--CoA ligase (ANTEISO15), EC 6.2.1.3
   ATP + CoA + Fatty acid (Anteiso-C15:0) <-> fa4coa,Anteiso-C15:0 CoA Anteisopentadecanoyl-CoA + AMP + Diphosphate  (cytosol)
   Genes: SPUL_RS07900

109. fatty-acid--CoA ligase (ANTEISO17), EC 6.2.1.3
   ATP + CoA + Fatty acid (Anteiso-C17:0) <-> fa12coa,Anteiso-C17:0 CoA Anteisoheptadecanoyl-CoA + AMP + Diphosphate  (cytosol)
   Genes: SPUL_RS07900

110. fatty-acid--CoA ligase (ISO14), EC 6.2.1.3
   ATP + CoA + Fatty acid (Iso-C14:0) <-> AMP + fa1coa,Iso-C14:0 CoA Isotetradecanoyl-CoA + Diphosphate  (cytosol)
   Genes: SPUL_RS07900

111. fatty-acid--CoA ligase (ISO15), EC 6.2.1.3
   ATP + CoA + Fatty acid (Iso-C15:0) <-> AMP + fa3coa,Iso-C15:0 CoA Isopentadecanoyl-CoA + Diphosphate  (cytosol)
   Genes: SPUL_RS07900

112. fatty-acid--CoA ligase (ISO16), EC 6.2.1.3
   ATP + CoA + Fatty acid (iso-C16:0) <-> AMP + fa6coa,Iso-C16:0 CoA Isohexadecanoyl-CoA + Diphosphate  (cytosol)
   Genes: SPUL_RS07900

113. fatty-acid--CoA ligase (ISO17), EC 6.2.1.3
   ATP + CoA + Fatty acid (Iso-C17:0) <-> AMP + fa11coa, Iso-C17:0 CoA Isoheptadecanoyl-CoA + Diphosphate  (cytosol)
   Genes: SPUL_RS07900

114. 3-hydroxyacyl-CoA dehydrogenase (acetoacetyl-CoA), EC 1.1.1.35
   Acetoacetyl-CoA + H+ + NADH <-> (S)-3-hydroxybutanoyl-CoA(4-) + NAD+  (cytosol)
   Genes: (SPUL_RS02400 or SPUL_RS16735) and unknown gene

115. 3-hydroxyacyl-CoA dehydratase (3-hydroxybutanoyl-CoA), EC 4.2.1.17
   (S)-3-hydroxybutanoyl-CoA(4-) <-> crotonoyl-CoA(4-) + H2O  (cytosol)
   Genes: SPUL_RS16735 or SPUL_RS02400

116. 3-hydroxyacyl-CoA dehydrogenase (3-oxohexanoyl-CoA), EC 1.1.1.35
   3-Oxohexanoyl-CoA + H+ + NADH <-> (S)-3-Hydroxyhexanoyl-CoA + NAD+  (cytosol)
   Genes: (SPUL_RS02400 or SPUL_RS16735) and unknown gene

117. 3-hydroxyacyl-CoA dehydrogenase (3-oxooctanoyl-CoA), EC 1.1.1.35
   3-Oxooctanoyl-CoA + H+ + NADH <-> (S)-3-Hydroxyoctanoyl-CoA + NAD+  (cytosol)
   Genes: unknown gene and (SPUL_RS02400 or SPUL_RS16735)

118. 3-hydroxyacyl-CoA dehydratase (3-hydroxyoctanoyl-CoA), EC 4.2.1.17
   (S)-3-Hydroxyoctanoyl-CoA <-> H2O + trans-Oct-2-enoyl-CoA  (cytosol)
   Genes: SPUL_RS02400 or SPUL_RS16735

119. 3-hydroxyacyl-CoA dehydrogenase (3-oxodecanoyl-CoA), EC 1.1.1.35
   3-Oxodecanoyl-CoA + H+ + NADH <-> (S)-3-Hydroxydecanoyl-CoA + NAD+  (cytosol)
   Genes: unknown gene and (SPUL_RS16735 or SPUL_RS02400)

120. 3-hydroxyacyl-CoA dehydratase (3-hydroxydecanoyl-CoA), EC 4.2.1.17
   (S)-3-Hydroxydecanoyl-CoA <-> trans-Dec-2-enoyl-CoA + H2O  (cytosol)
   Genes: SPUL_RS16735 or SPUL_RS02400

121. 3-hydroxyacyl-CoA dehydrogenase (3-oxododecanoyl-CoA), EC 1.1.1.35
   3-Oxododecanoyl-CoA + H+ + NADH <-> (S)-3-Hydroxydodecanoyl-CoA + NAD+  (cytosol)
   Genes: (SPUL_RS16735 or SPUL_RS02400) and unknown gene

122. 3-hydroxyacyl-CoA dehydratase (3-hydroxydodecanoyl-CoA), EC 4.2.1.17
   (S)-3-Hydroxydodecanoyl-CoA <-> trans-Dodec-2-enoyl-CoA + H2O  (cytosol)
   Genes: SPUL_RS02400 or SPUL_RS16735

123. 3-hydroxyacyl-CoA dehydrogenase (3-oxotetradecanoyl-CoA), EC 1.1.1.35
   3-Oxotetradecanoyl-CoA + H+ + NADH <-> (S)-3-Hydroxytetradecanoyl-CoA + NAD+  (cytosol)
   Genes: unknown gene and (SPUL_RS02400 or SPUL_RS16735)

124. 3-hydroxyacyl-CoA dehydratase (3-hydroxytetradecanoyl-CoA), EC 4.2.1.17
   (S)-3-Hydroxytetradecanoyl-CoA <-> H2O + trans-Tetradec-2-enoyl-CoA  (cytosol)
   Genes: SPUL_RS02400 or SPUL_RS16735

125. 3-hydroxyacyl-CoA dehydrogenase (3-oxohexadecanoyl-CoA), EC 1.1.1.35
   3-oxopalmitoyl-CoA(4-) + H+ + NADH <-> (S)-3-Hydroxyhexadecanoyl-CoA + NAD+  (cytosol)
   Genes: unknown gene and (SPUL_RS16735 or SPUL_RS02400)

126. 3-hydroxyacyl-CoA dehydratase (3-hydroxyhexadecanoyl-CoA), EC 4.2.1.17
   (S)-3-Hydroxyhexadecanoyl-CoA <-> H2O + trans-Hexadec-2-enoyl-CoA  (cytosol)
   Genes: SPUL_RS16735 or SPUL_RS02400

127. 3-hydroxyadipyl-CoA dehydrogenase (NADH), EC 1.1.1.35
   (3S)-3-Hydroxyadipyl-CoA + NAD+ -> H+ + NADH + 3-Oxoadipyl-CoA  (cytosol)
   Genes: (SPUL_RS16735 or SPUL_RS02400) and unknown gene

Genes: SPUL_RS04800, SPUL_RS04810, SPUL_RS04790, SPUL_RS02450, SPUL_RS07310, SPUL_RS16735, SPUL_RS02400, SPUL_RS07900

Subsystem: Fatty acid synthesis